ecoli_k12 (kshitijtandon/fisabio-gapseq-workshop): type I lipoteichoic acid biosynthesis (S. aureus)
Organism: an organism or community that the file does not name
63 reactions and 6 genes.

- UTP + Glucose-1-phosphate ⇌ PPi + UDP-glucose in the cytosol. UTP:alpha-D-glucose-1-phosphate uridylyltransferase (EC 2.7.7.64, 2.7.7.9), encoded by NP_415752.1 or NP_416546.1. MetaNetX MNXR100022.
- ATP + 1,2-Diacyl-sn-glycerol ⇌ ADP + 1,2-diacyl-sn-glycerol 3-phosphate in the cytosol. ATP:1,2-diacylglycerol 3-phosphotransferase (EC 2.7.1.107), encoded by NP_418466.1. KEGG R02240; MetaNetX MNXR107399.
- CTP + 1,2-diacyl-sn-glycerol 3-phosphate ⇌ PPi + H+ + CDP-diacylglycerol in the cytosol. CTP:phosphatidate cytidyltransferase (EC 2.7.7.41), encoded by NP_415927.1. KEGG R01799; MetaNetX MNXR107177.
- Glycerol-3-phosphate + CDP-diacylglycerol ⇌ CMP + Phosphatidylglycerophosphate in the cytosol. CDPdiacylglycerol:sn-glycerol-3-phosphate 3-phosphatidyltransferase (EC 2.7.8.5), encoded by NP_416422.1. KEGG R01801; MetaNetX MNXR107179.
- H2O + Phosphatidylglycerophosphate → Phosphate + H+ + Phosphatidylglycerol in the cytosol. Phosphatidylglycerophosphate phosphohydrolase (EC 3.1.3.27), encoded by NP_417055.4. KEGG R02029; MetaNetX MNXR107281.
- H2O + Phosphatidylglycerophosphate → Phosphate + H+ + Phospatidylglycerol (Ecoli) in the cytosol. Phosphatidylglycerol phosphate phosphatase (Ecoli) (EC 3.1.3.27), encoded by NP_417055.4.
- ATP + 1,2-Diacyl-sn-glycerol didodecanoyl → ADP + 1,2-didodecanoyl-sn-glycerol 3-phosphate in the cytosol. diacylglycerol kinase (n-C12:0) (EC 2.7.1.107), encoded by NP_418466.1.
- CTP + 1,2-didodecanoyl-sn-glycerol 3-phosphate → PPi + H+ + CDP-1,2-didodecanoylglycerol in the cytosol. CDP-diacylglycerol synthetase (n-C12:0) (EC 2.7.7.41), encoded by NP_415927.1.
- Glycerol-3-phosphate + CDP-1,2-didodecanoylglycerol → CMP + Phosphatidylglycerophosphate didodecanoyl in the cytosol. Phosphatidylglycerol synthase (n-C12:0) (EC 2.7.8.5), encoded by NP_416422.1.
- H2O + Phosphatidylglycerophosphate didodecanoyl → Phosphate + H+ + Phosphatidylglycerol didodecanoyl in the cytosol. phosphatidylglycerol phosphate phosphatase (n-C14:0) (EC 3.1.3.27), encoded by NP_417055.4.
- ATP + 1,2-Diacyl-sn-glycerol ditetradecanoyl → ADP + 1,2-ditetradecanoyl-sn-glycerol 3-phosphate in the cytosol. diacylglycerol kinase (n-C14:0) (EC 2.7.1.107), encoded by NP_418466.1.
- CTP + 1,2-ditetradecanoyl-sn-glycerol 3-phosphate → PPi + H+ + CDP-1,2-ditetradecanoylglycerol in the cytosol. CDP-diacylglycerol synthetase (n-C14:0) (EC 2.7.7.41), encoded by NP_415927.1.
- Glycerol-3-phosphate + CDP-1,2-ditetradecanoylglycerol → CMP + Phosphatidylglycerophosphate ditetradecanoyl in the cytosol. Phosphatidylglycerol synthase (n-C14:0) (EC 2.7.8.5), encoded by NP_416422.1.
- H2O + Phosphatidylglycerophosphate ditetradecanoyl → Phosphate + H+ + Phosphatidylglycerol ditetradecanoyl in the cytosol. phosphatidylglycerol phosphate phosphatase (n-C14:0) (EC 3.1.3.27), encoded by NP_417055.4.
- ATP + 1,2-Diacyl-sn-glycerol ditetradec-7-enoyl → ADP + 1,2-ditetradec-7-enoyl-sn-glycerol 3-phosphate in the cytosol. diacylglycerol kinase (n-C14:1) (EC 2.7.1.107), encoded by NP_418466.1.
- CTP + 1,2-ditetradec-7-enoyl-sn-glycerol 3-phosphate → PPi + H+ + CDP-1,2-ditetradec-7-enoylglycerol in the cytosol. CDP-diacylglycerol synthetase (n-C14:1) (EC 2.7.7.41), encoded by NP_415927.1.
- Glycerol-3-phosphate + CDP-1,2-ditetradec-7-enoylglycerol → CMP + Phosphatidylglycerophosphate ditetradec-7-enoyl in the cytosol. Phosphatidylglycerol synthase (n-C14:1) (EC 2.7.8.5), encoded by NP_416422.1.
- H2O + Phosphatidylglycerophosphate ditetradec-7-enoyl → Phosphate + H+ + Phosphatidylglycerol ditetradec-7-enoyl in the cytosol. phosphatidylglycerol phosphate phosphatase (n-C14:1) (EC 3.1.3.27), encoded by NP_417055.4.
- ATP + 1,2-Diacyl-sn-glycerol dihexadecanoyl → ADP + 1,2-dihexadecanoyl-sn-glycerol 3-phosphate in the cytosol. diacylglycerol kinase (n-C16:0) (EC 2.7.1.107), encoded by NP_418466.1.
- CTP + 1,2-dihexadecanoyl-sn-glycerol 3-phosphate → PPi + H+ + CDP-1,2-dihexadecanoylglycerol in the cytosol. CDP-diacylglycerol synthetase (n-C16:0) (EC 2.7.7.41), encoded by NP_415927.1.
- Glycerol-3-phosphate + CDP-1,2-dihexadecanoylglycerol → CMP + Phosphatidylglycerophosphate dihexadecanoyl in the cytosol. Phosphatidylglycerol synthase (n-C16:0) (EC 2.7.8.5), encoded by NP_416422.1.
- H2O + Phosphatidylglycerophosphate dihexadecanoyl → Phosphate + H+ + Phosphatidylglycerol dihexadecanoyl in the cytosol. phosphatidylglycerol phosphate phosphatase (n-C16:0) (EC 3.1.3.27), encoded by NP_417055.4.
- ATP + 1,2-Diacyl-sn-glycerol dihexadec-9-enoyl → ADP + 1,2-dihexadec-9-enoyl-sn-glycerol 3-phosphate in the cytosol. diacylglycerol kinase (n-C16:1) (EC 2.7.1.107), encoded by NP_418466.1.
- CTP + 1,2-dihexadec-9-enoyl-sn-glycerol 3-phosphate → PPi + H+ + CDP-1,2-dihexadec-9-enoylglycerol in the cytosol. CDP-diacylglycerol synthetase (n-C16:1) (EC 2.7.7.41), encoded by NP_415927.1.
- Glycerol-3-phosphate + CDP-1,2-dihexadec-9-enoylglycerol → CMP + Phosphatidylglycerophosphate dihexadec-9-enoyl in the cytosol. Phosphatidylglycerol synthase (n-C16:1) (EC 2.7.8.5), encoded by NP_416422.1.
- H2O + Phosphatidylglycerophosphate dihexadec-9-enoyl → Phosphate + H+ + Phosphatidylglycerol dihexadec-9-enoyl in the cytosol. phosphatidylglycerol phosphate phosphatase (n-C16:1) (EC 3.1.3.27), encoded by NP_417055.4.
- ATP + 1,2-Diacyl-sn-glycerol dioctadecanoyl → ADP + 1,2-dioctadecanoyl-sn-glycerol 3-phosphate in the cytosol. diacylglycerol kinase (n-C18:0) (EC 2.7.1.107), encoded by NP_418466.1.
- CTP + 1,2-dioctadecanoyl-sn-glycerol 3-phosphate → PPi + H+ + CDP-1,2-dioctadecanoylglycerol in the cytosol. CDP-diacylglycerol synthetase (n-C18:0) (EC 2.7.7.41), encoded by NP_415927.1.
- Glycerol-3-phosphate + CDP-1,2-dioctadecanoylglycerol → CMP + Phosphatidylglycerophosphate dioctadecanoyl in the cytosol. Phosphatidylglycerol synthase (n-C18:0) (EC 2.7.8.5), encoded by NP_416422.1.
- H2O + Phosphatidylglycerophosphate dioctadecanoyl → Phosphate + H+ + Phosphatidylglycerol dioctadecanoyl in the cytosol. phosphatidylglycerol phosphate phosphatase (n-C18:0) (EC 3.1.3.27), encoded by NP_417055.4.
- ATP + 1,2-Diacyl-sn-glycerol dioctadec-11-enoyl → ADP + 1,2-dioctadec-11-enoyl-sn-glycerol 3-phosphate in the cytosol. diacylglycerol kinase (n-C18:1) (EC 2.7.1.107), encoded by NP_418466.1.
- CTP + 1,2-dioctadec-11-enoyl-sn-glycerol 3-phosphate → PPi + H+ + CDP-1,2-dioctadec-11-enoylglycerol in the cytosol. CDP-diacylglycerol synthetase (n-C18:1) (EC 2.7.7.41), encoded by NP_415927.1.
- Glycerol-3-phosphate + CDP-1,2-dioctadec-11-enoylglycerol → CMP + Phosphatidylglycerophosphate dioctadec-11-enoyl in the cytosol. Phosphatidylglycerol synthase (n-C18:1) (EC 2.7.8.5), encoded by NP_416422.1.
- H2O + Phosphatidylglycerophosphate dioctadec-11-enoyl → Phosphate + H+ + Phosphatidylglycerol dioctadec-11-enoyl in the cytosol. phosphatidylglycerol phosphate phosphatase (n-C18:1) (EC 3.1.3.27), encoded by NP_417055.4.
- ATP + 1,2-Diisoheptadecanoyl-sn-glycerol → ADP + 1,2-diisoheptadecanoyl-sn-glycerol 3-phosphate in the cytosol. isoheptadecanoyl-Diacylglycerol kinase (EC 2.7.1.107), encoded by NP_418466.1.
- CTP + 1,2-diisoheptadecanoyl-sn-glycerol 3-phosphate ⇌ PPi + H+ + CDP-1,2-diisoheptadecanoylglycerol in the cytosol. isoheptadecanoyl-phosphatidate cytidylyltransferase (EC 2.7.7.41), encoded by NP_415927.1.
- Glycerol-3-phosphate + CDP-1,2-diisoheptadecanoylglycerol ⇌ CMP + Diisoheptadecanoylphosphatidylglycerophosphate in the cytosol. isoheptadecanoyl-CDPdiacylglycerol:sn-glycerol-3-phosphate 3-phosphatidyltransferase (EC 2.7.8.5), encoded by NP_416422.1.
- H2O + Diisoheptadecanoylphosphatidylglycerophosphate → Phosphate + H+ + Diisoheptadecanoylphosphatidylglycerol in the cytosol. isoheptadecanoyl-Phosphatidylglycerophosphate phosphohydrolase (EC 3.1.3.27), encoded by NP_417055.4.
- ATP + 1,2-Dianteisoheptadecanoyl-sn-glycerol → ADP + 1,2-dianteisoheptadecanoyl-sn-glycerol 3-phosphate in the cytosol. anteisoheptadecanoyl-Diacylglycerol kinase (EC 2.7.1.107), encoded by NP_418466.1.
- CTP + 1,2-dianteisoheptadecanoyl-sn-glycerol 3-phosphate ⇌ PPi + H+ + CDP-1,2-dianteisoheptadecanoylglycerol in the cytosol. anteisoheptadecanoyl-phosphatidate cytidylyltransferase (EC 2.7.7.41), encoded by NP_415927.1.
- Glycerol-3-phosphate + CDP-1,2-dianteisoheptadecanoylglycerol ⇌ CMP + Dianteisoheptadecanoylphosphatidylglycerophosphate in the cytosol. anteisoheptadecanoyl-CDPdiacylglycerol:sn-glycerol-3-phosphate 3-phosphatidyltransferase (EC 2.7.8.5), encoded by NP_416422.1.
- H2O + Dianteisoheptadecanoylphosphatidylglycerophosphate → Phosphate + H+ + Dianteisoheptadecanoylphosphatidylglycerol in the cytosol. anteisoheptadecanoyl-Phosphatidylglycerophosphate phosphohydrolase (EC 3.1.3.27), encoded by NP_417055.4.
- ATP + 1,2-Diisotetradecanoyl-sn-glycerol → ADP + 1,2-diisotetradecanoyl-sn-glycerol 3-phosphate in the cytosol. isotetradecanoyl-Diacylglycerol kinase (EC 2.7.1.107), encoded by NP_418466.1.
- CTP + 1,2-diisotetradecanoyl-sn-glycerol 3-phosphate ⇌ PPi + H+ + CDP-1,2-diisotetradecanoylglycerol in the cytosol. isotetradecanoyl-phosphatidate cytidylyltransferase (EC 2.7.7.41), encoded by NP_415927.1.
- Glycerol-3-phosphate + CDP-1,2-diisotetradecanoylglycerol ⇌ CMP + Diisotetradecanoylphosphatidylglycerophosphate in the cytosol. isotetradecanoyl-CDPdiacylglycerol:sn-glycerol-3-phosphate 3-phosphatidyltransferase (EC 2.7.8.5), encoded by NP_416422.1.
- H2O + Diisotetradecanoylphosphatidylglycerophosphate → Phosphate + H+ + Diisotetradecanoylphosphatidylglycerol in the cytosol. isotetradecanoyl-Phosphatidylglycerophosphate phosphohydrolase (EC 3.1.3.27), encoded by NP_417055.4.
- ATP + 1,2-Diisopentadecanoyl-sn-glycerol → ADP + 1,2-diisopentadecanoyl-sn-glycerol 3-phosphate in the cytosol. isopentadecanoyl-Diacylglycerol kinase (EC 2.7.1.107), encoded by NP_418466.1.
- CTP + 1,2-diisopentadecanoyl-sn-glycerol 3-phosphate ⇌ PPi + H+ + CDP-1,2-diisopentadecanoylglycerol in the cytosol. isopentadecanoyl-phosphatidate cytidylyltransferase (EC 2.7.7.41), encoded by NP_415927.1.
- Glycerol-3-phosphate + CDP-1,2-diisopentadecanoylglycerol ⇌ CMP + Diisopentadecanoylphosphatidylglycerophosphate in the cytosol. isopentadecanoyl-CDPdiacylglycerol:sn-glycerol-3-phosphate 3-phosphatidyltransferase (EC 2.7.8.5), encoded by NP_416422.1.
- H2O + Diisopentadecanoylphosphatidylglycerophosphate → Phosphate + H+ + Diisopentadecanoylphosphatidylglycerol in the cytosol. isopentadecanoyl-Phosphatidylglycerophosphate phosphohydrolase (EC 3.1.3.27), encoded by NP_417055.4.
- ATP + 1,2-Dianteisopentadecanoyl-sn-glycerol → ADP + 1,2-dianteisopentadecanoyl-sn-glycerol 3-phosphate in the cytosol. anteisopentadecanoyl-Diacylglycerol kinase (EC 2.7.1.107), encoded by NP_418466.1.
- CTP + 1,2-dianteisopentadecanoyl-sn-glycerol 3-phosphate ⇌ PPi + H+ + CDP-1,2-dianteisopentadecanoylglycerol in the cytosol. anteisopentadecanoyl-phosphatidate cytidylyltransferase (EC 2.7.7.41), encoded by NP_415927.1.
- Glycerol-3-phosphate + CDP-1,2-dianteisopentadecanoylglycerol ⇌ CMP + Dianteisopentadecanoylphosphatidylglycerophosphate in the cytosol. anteisopentadecanoyl-CDPdiacylglycerol:sn-glycerol-3-phosphate 3-phosphatidyltransferase (EC 2.7.8.5), encoded by NP_416422.1.
- H2O + Dianteisopentadecanoylphosphatidylglycerophosphate → Phosphate + H+ + Dianteisopentadecanoylphosphatidylglycerol in the cytosol. anteisopentadecanoyl-Phosphatidylglycerophosphate phosphohydrolase (EC 3.1.3.27), encoded by NP_417055.4.
- ATP + 1,2-Diisohexadecanoyl-sn-glycerol → ADP + 1,2-diisohexadecanoyl-sn-glycerol 3-phosphate in the cytosol. isohexadecanoyl-Diacylglycerol kinase (EC 2.7.1.107), encoded by NP_418466.1.
- CTP + 1,2-diisohexadecanoyl-sn-glycerol 3-phosphate ⇌ PPi + H+ + CDP-1,2-diisohexadecanoylglycerol in the cytosol. isohexadecanoyl-phosphatidate cytidylyltransferase (EC 2.7.7.41), encoded by NP_415927.1.
- Glycerol-3-phosphate + CDP-1,2-diisohexadecanoylglycerol ⇌ CMP + Diisohexadecanoylphosphatidylglycerophosphate in the cytosol. isohexadecanoyl-CDPdiacylglycerol:sn-glycerol-3-phosphate 3-phosphatidyltransferase (EC 2.7.8.5), encoded by NP_416422.1.
- H2O + Diisohexadecanoylphosphatidylglycerophosphate → Phosphate + H+ + Diisohexadecanoylphosphatidylglycerol in the cytosol. isohexadecanoyl-Phosphatidylglycerophosphate phosphohydrolase (EC 3.1.3.27), encoded by NP_417055.4.
- CTP + 2-O-(3’-hydroxy)geranyl-3-O-geranyl-sn-glycerol → PPi + CDP-2-O-(3’-hydroxy)geranyl-3-O-geranyl-sn-glycerol in the cytosol. CDP-2-O-(3'-hydroxy)geranyl-3-O-geranyl-sn-glycerol synthase (EC 2.7.7.41), encoded by NP_415927.1.
- H2O + phosphatidylglycerolphosphate (1-oleoyl, 2-palmitoyl) → Phosphate + (2S)-2,3-dihydroxypropyl (2R)-2-(hexadecanoyloxy)-3-[(9Z)-octadec-9-enoyloxy]propyl phosphate in the cytosol. PGP phosphatase (EC 3.1.3.27), encoded by NP_417055.4.
- H2O + phosphatidylglycerolphosphate (1,2-di-stearoyl) → Phosphate + phosphatidylglycerol (dioctadecanoyl, n-C18:0) in the cytosol. phosphatidylglycerol phosphatase (EC 3.1.3.27), encoded by NP_417055.4.
- H2O + 1,2-dipalmitoyl-phosphatidylglycerol-phosphate → Phosphate + (2R)-2,3-bis(hexadecanoyloxy)propyl (2S)-2,3-dihydroxypropyl phosphate in the cytosol. phosphatidylglycerol phosphatase (EC 3.1.3.27), encoded by NP_417055.4.
- H2O + Phosphatidylglycerophosphate (dihexadec-9-enoyl, n-C16:1) → Phosphate + phosphatidylglycerol (dihexadec-9-enoyl, n-C16:1) in the cytosol. phosphatidylglycerol phosphatase (EC 3.1.3.27), encoded by NP_417055.4.

Genes: NP_415752.1, NP_416546.1, NP_415927.1, NP_416422.1, NP_417055.4, NP_418466.1